Nicotinate and nicotinamide metabolism in an organism or community that the file does not name
Subsystem of model_Enovogranatense_leaf (Grupo-de-Diseno-de-Productos-y-Procesos/GEMs-E.-novogranatense), a genome-scale metabolic model of an organism or community that the file does not name. It holds 20 reactions and 43 genes.
The model file names no subsystems; reactions are grouped by the subsystem or pathway that their identifiers have in BiGG, VMH, KEGG or MetaCyc, so a group may be only a fragment of its pathway.

1. NAD+ phosphohydrolase (rxn00076_c0), EC 3.6.1.9, 3.6.1.22
   H2O + NAD <-> AMP + 2 H+ + Nicotinamide ribonucleotide  (cytosol)
   Genes: KAJ8751082.1 or KAJ8766930.1 or KAJ8770195.1
   Rhea 11803, 11801; KEGG R00103; MetaNetX MNXR101861

2. ATP:nicotinamide-nucleotide adenylyltransferase (rxn00105_c0), EC 2.7.7.1, 2.7.7.18
   ATP + Nicotinamide ribonucleotide <-> NAD + PPi  (cytosol)
   Genes: KAJ8754484.1 or KAJ8754841.1 or KAJ8759969.1 or KAJ8899999.1
   Rhea 21361, 21363; KEGG R00137; MetaNetX MNXR95841

3. Nicotinamide D-ribonucleotide phosphoribohydrolase (rxn00940_c0), EC 3.2.2.14, 3.2.2.6
   H2O + Nicotinamide ribonucleotide <-> H+ + ribose-5-phosphate + Nicotinamide  (cytosol)
   Rhea 23141, 23143; KEGG R01270; MetaNetX MNXR106898

4. Nicotinamide amidohydrolase (rxn00938_c0), EC 3.5.1.19, 3.5.1.4
   H2O + Nicotinamide <-> NH3 + Niacin  (cytosol)
   Genes: KAJ8767133.1 or KAJ8767582.1 or KAJ8771985.1 or KAJ8765032.1 or KAJ8755633.1 or KAJ8751918.1
   Rhea 14548, 14546; KEGG R01268; MetaNetX MNXR101977

5. S-Adenosyl-L-methionine:nicotinate N-methyltransferase (rxn01262_c0), EC 2.1.1.7
   S-Adenosyl-L-methionine + Niacin <-> S-Adenosyl-homocysteine + Gynesine  (cytosol)
   Genes: KAJ8752064.1 or KAJ8755131.1 or KAJ8760767.1 or KAJ8763938.1 or KAJ8765169.1 or KAJ8768382.1 or KAJ8771265.1 or KAJ8774530.1
   Rhea 20244, 20242; KEGG R01721; MetaNetX MNXR140123, MNXR107142

6. Nicotinate D-ribonucleotide:pyrophosphate phosphoribosyltransferase (rxn01265_c0), EC 2.4.2.11
   PPi + Nicotinate ribonucleotide <-> PRPP + Niacin  (cytosol)
   Rhea 13396, 36166; KEGG R01724; MetaNetX MNXR101909, MNXR101910

7. Nicotinate-nucleotide:pyrophosphate phosphoribosyltransferase (rxn02402_c0), EC 2.4.2.19
   CO2 + PPi + Nicotinate ribonucleotide <-> H+ + PRPP + Quinolinate  (cytosol)
   Genes: KAJ8769232.1
   Rhea 12736, 12735; KEGG R03348; MetaNetX MNXR101980

8. quinolinate synthase (rxn02988_c0), EC 2.5.1.72
   2 H2O + Phosphate + Quinolinate <-> Glycerone-phosphate + Iminoaspartate  (cytosol)
   Genes: KAJ8747373.1 or KAJ8748033.1 or KAJ8752077.1 or KAJ8758926.1 or KAJ8772278.1
   Rhea 25889, 25891; KEGG R04292; MetaNetX MNXR103400

9. L-aspartate oxidase (rxn00338_c0), EC 1.4.3.16
   O2 + L-Aspartate <-> H2O2 + H+ + Iminoaspartate  (cytosol)
   Genes: KAJ8774947.1 or KAJ8775074.1 or KAJ8775102.1 or KAJ8775232.1 or KAJ8775233.1
   Rhea 25877, 25879; KEGG R00481; MetaNetX MNXR96094

10. Nicotinamide ribonucleotide phosphohydrolase (rxn01670_c0), EC 3.1.3.5
   H2O + Nicotinamide ribonucleotide <-> Phosphate + N-Ribosylnicotinamide  (cytosol)
   Genes: KAJ8756069.1 or KAJ8768335.1 or KAJ8774189.1 or KAJ8900080.1
   Rhea 30816, 30818; KEGG R02323; MetaNetX MNXR101970

11. NAD+ phosphohydrolase (rxn00076_d0), EC 3.6.1.9, 3.6.1.22
   H2O + NAD <-> AMP + 2 H+ + Nicotinamide ribonucleotide  (d0)
   Genes: KAJ8751082.1 or KAJ8766930.1 or KAJ8770195.1
   Rhea 11803, 11801; KEGG R00103; MetaNetX MNXR101861

12. ATP:NAD+ 2'-phosphotransferase (rxn00077_c0), EC 2.7.1.23
   ATP + NAD <-> NADP + ADP + H+  (cytosol)
   Genes: KAJ8751220.1 or KAJ8762955.1 or KAJ8767860.1
   Rhea 18630, 18632; KEGG R00104; MetaNetX MNXR101882

13. ATP:NAD+ 2'-phosphotransferase (rxn00077_d0), EC 2.7.1.23
   ATP + NAD <-> NADP + ADP + H+  (d0)
   Genes: KAJ8751220.1 or KAJ8762955.1 or KAJ8767860.1
   Rhea 18630, 18632; KEGG R00104; MetaNetX MNXR101882

14. NADPH:NAD+ oxidoreductase (B-specific) (rxn00083_c0), EC 1.6.1.3, 1.6.1.1, 1.6.1.2
   NAD + NADPH <-> NADH + NADP  (cytosol)
   Rhea 11693; KEGG R00112; MetaNetX MNXR101898

15. NADP phosphatase (rxn00088_c0), EC 3.1.3.2, 3.1.3.-
   H2O + NADP -> NAD + Phosphate  (cytosol)
   Genes: KAJ8751457.1 or KAJ8751575.1 or KAJ8771925.1
   Rhea 28051, 28053; KEGG R00118; MetaNetX MNXR101798

16. L-aspartate oxidase (rxn00338_d0), EC 1.4.3.16
   O2 + L-Aspartate <-> H2O2 + H+ + Iminoaspartate  (d0)
   Genes: KAJ8774947.1 or KAJ8775074.1 or KAJ8775102.1 or KAJ8775232.1 or KAJ8775233.1
   Rhea 25877, 25879; KEGG R00481; MetaNetX MNXR96094

17. quinolinate synthase (rxn02988_d0), EC 2.5.1.72
   2 H2O + Phosphate + Quinolinate <-> Glycerone-phosphate + Iminoaspartate  (d0)
   Genes: KAJ8747373.1 or KAJ8748033.1 or KAJ8752077.1 or KAJ8758926.1 or KAJ8772278.1
   Rhea 25889, 25891; KEGG R04292; MetaNetX MNXR103400

18. ATP:nicotinamide-nucleotide adenylyltransferase (rxn02155_c0), EC 2.7.7.1, 2.7.7.18
   ATP + Nicotinate ribonucleotide <-> PPi + Deamido-NAD  (cytosol)
   Genes: KAJ8754484.1 or KAJ8754841.1 or KAJ8759969.1 or KAJ8899999.1
   Rhea 22863, 22861; KEGG R03005; MetaNetX MNXR101978

19. Deamino-NAD+:ammonia ligase (AMP-forming) (rxn00138_c0), EC 6.3.5.1, 6.3.1.5
   ATP + NH3 + Deamido-NAD <-> NAD + PPi + AMP + 2 H+  (cytosol)
   Genes: KAJ8764939.1
   Rhea 21189, 21191; KEGG R00189; MetaNetX MNXR101897

20. Nicotinate-nucleotide:pyrophosphate phosphoribosyltransferase (rxn02402_d0), EC 2.4.2.19
   CO2 + PPi + Nicotinate ribonucleotide <-> H+ + PRPP + Quinolinate  (d0)
   Genes: KAJ8769232.1
   Rhea 12736, 12735; KEGG R03348; MetaNetX MNXR101980